Lreu_100_23 (Lactobacillus_reuteri_MM41A_GEM): Exchange and demand reactions
Organism: Limosilactobacillus reuteri
105 reactions.

Boundary reactions, extracellular space, leaves the system: 2 Aminoethyl phosphonate; 2 hydroxy 3 methyl butanoate; 2 hydroxy 3 methyl pentanoate; L 2 hydroxyisocaproate; 2 methyl butanoic acid; 2 methylbutyraldehyde; 2 methylpropanoic acid; 3 methylbutanoic acid; 3 methylbutanal; 4-Aminobutanoate; Acetate; Acetaldehyde; N Acetyl D galactosamine; N-Acetyl-D-glucosamine; N-Acetyl-D-mannosamine; R Acetoin; 2-Oxoglutarate; D-Alanine; L-Asparagine; R R 2 3 Butanediol; Benzaldehyde; Cellobiose; Methanethiol; Choline; Citrate; Diacetyl; Ethanol; Folate; Formate; D-Fructose; D-Galactose; Galactitol; Glycolaldehyde; D Gluconate; L-Glutamine; Glycine betaine; Glycerol 3-phosphate; Glycerol; Hydrogen sulfide; Hypoxanthine; L-Lactate; Lactose; L-Malate; D-Mannose; D-Methionine; D-Mannitol; NMN; O2; L Ornithine; Phenylacetaldehyde; Phenylethyl alcohol; Diphosphate; L-Proline; Putrescine; Pyruvate; D-Ribose; D-Sorbitol; D-Serine; Sulfate; Spermidine; Succinate; Sucrose; Trehalose; L-Tyrosine.

Boundary reactions, extracellular space, both ways: 4-Aminobenzoate; L-Aspartate; CO2; Fe2+; Iron (Fe3+); Guanine; H2O; H+; Inosine; Mn2+; Nicotinate; Ammonium; Orotate; L-Phenylalanine; Phosphate; (R)-Pantothenate; Riboflavin; Thiamin; Uracil; Xanthine; Zinc.

Boundary reactions, default, both ways: Adenine; Thymidine.

Boundary reactions, extracellular space, enters the system: L-Alanine; L-Arginine; L-Cysteine; D-Glucose; L-Glutamate; Glycine; L-Histidine; L-Isoleucine; L-Leucine; L-Lysine; L-Methionine; L-Serine; L-Threonine; L-Valine.

Boundary reactions, default, leaves the system: Dihydroxyacetone; Deoxyribose; Maltose.

Boundary reactions, extracellular space, closed by default: L-Tryptophan.